One subsystem of AGORA2 Acinetobacter baumannii WC 692, a genome-scale metabolic model of Acinetobacter baumannii WC 692, version 2.01: 131 reactions and 30 genes.

reaction | equation | compartment | EC | gene rule | PMID
10-methyl-trans-undec-2-enoyl-ACPNAD+ oxidoreductase (A-specific) | 10-methyl-trans-undec-2-enoyl-ACP + H+ + NADH -> 10-methyl-undecanoyl-ACP + NAD+ | cytosol | 1.3.1.9 | ACINWC692_RS06800 | -
10-methyl-undecanoyl-ACPmalonyl-[acyl-carrier-protein] C-acyltransferase (decarboxylating) | 10-methyl-undecanoyl-ACP + H+ + Malonyl-[acyl-carrier protein] -> 12-methyl-3-oxo-tridecanoyl-ACP + acyl carrier protein + CO2 | cytosol | 2.3.1.41 | ACINWC692_RS08610 and unknown gene | -
12-methyl-3-oxo-tridecanoyl-ACPNADP+ oxidoreductase | 12-methyl-3-oxo-tridecanoyl-ACP + H+ + NADPH <-> 12-methyl-3-hydroxy-tridecanoyl-ACP + NADP+ | cytosol | 1.1.1.100 | ACINWC692_RS11500 or ACINWC692_RS12140 or ACINWC692_RS20495 or ACINWC692_RS11435 or ACINWC692_RS18670 or ACINWC692_RS18760 or ACINWC692_RS19185 | -
Fatty-acyl-ACP synthase (n-C14:0ACP), reversed | acyl carrier protein + CO2 + H2O + Myristoyl-ACP (n-C14:0ACP) + 2 NADP+ -> Dodecanoyl-ACP (n-C12:0ACP) + 3 H+ + Malonyl-[acyl-carrier protein] + 2 NADPH | cytosol | - | - | -
3-oxoacyl-[acyl-carrier-protein] synthase (n-C14:0) | Dodecanoyl-ACP (n-C12:0ACP) + H+ + Malonyl-[acyl-carrier protein] -> 3-Oxotetradecanoyl-[acyl-carrier protein] + acyl carrier protein + CO2 | cytosol | 2.3.1.41 | (unknown gene and ACINWC692_RS08610) or (ACINWC692_RS19390 or ACINWC692_RS08240) | -
3-oxoacyl-[acyl-carrier-protein] reductase (n-C14:0) | 3-Oxotetradecanoyl-[acyl-carrier protein] + H+ + NADPH <-> (R)-3-Hydroxytetradecanoyl-[acyl-carrier protein] + NADP+ | cytosol | 1.1.1.100 | ACINWC692_RS11435 or ACINWC692_RS20495 or ACINWC692_RS12140 or ACINWC692_RS11500 or ACINWC692_RS19185 or ACINWC692_RS18670 or ACINWC692_RS18760 | -
3-hydroxyacyl-[acyl-carrier-protein] dehydratase (n-C14:0) | (R)-3-Hydroxytetradecanoyl-[acyl-carrier protein] -> H2O + trans-Tetradec-2-enoyl-[acyl-carrier protein] | cytosol | 4.2.1.59 | - | -
enoyl-[acyl-carrier-protein] reductase (NADH) (n-C14:0) | H+ + NADH + trans-Tetradec-2-enoyl-[acyl-carrier protein] -> Myristoyl-ACP (n-C14:0ACP) + NAD+ | cytosol | 1.3.1.9 | ACINWC692_RS06800 | -
3-oxoacyl-[acyl-carrier-protein] synthase (n-C16:0) | H+ + Malonyl-[acyl-carrier protein] + Myristoyl-ACP (n-C14:0ACP) -> 3-Oxohexadecanoyl-[acyl-carrier protein] + acyl carrier protein + CO2 | cytosol | 2.3.1.41 | (unknown gene and ACINWC692_RS08610) or (ACINWC692_RS08240 or ACINWC692_RS19390) | -
3-oxoacyl-[acyl-carrier-protein] reductase (n-C16:0) | 3-Oxohexadecanoyl-[acyl-carrier protein] + H+ + NADPH <-> R-3-hydroxypalmitoyl-[acyl-carrier protein] + NADP+ | cytosol | 1.1.1.100 | ACINWC692_RS11500 or ACINWC692_RS11435 or ACINWC692_RS20495 or ACINWC692_RS12140 or ACINWC692_RS18760 or ACINWC692_RS18670 or ACINWC692_RS19185 | -
3-oxoacyl-[acyl-carrier-protein] synthase (n-C10:0) | H+ + Malonyl-[acyl-carrier protein] + Octanoyl-ACP (n-C8:0ACP) -> 3-Oxodecanoyl-[acyl-carrier protein] + acyl carrier protein + CO2 | cytosol | 2.3.1.41 | (ACINWC692_RS08610 and unknown gene) or (ACINWC692_RS08240 or ACINWC692_RS19390) | -
3-oxoacyl-[acyl-carrier-protein] reductase (n-C10:0) | 3-Oxodecanoyl-[acyl-carrier protein] + H+ + NADPH <-> (R)-3-Hydroxydecanoyl-[acyl-carrier protein] + NADP+ | cytosol | 1.1.1.100 | ACINWC692_RS20495 or ACINWC692_RS12140 or ACINWC692_RS11435 or ACINWC692_RS11500 or ACINWC692_RS19185 or ACINWC692_RS18670 or ACINWC692_RS18760 | -
3-hydroxyacyl-[acyl-carrier-protein] dehydratase (n-C10:0) | (R)-3-Hydroxydecanoyl-[acyl-carrier protein] -> H2O + trans-Dec-2-enoyl-[acyl-carrier protein] | cytosol | 4.2.1.59 | - | -
enoyl-[acyl-carrier-protein] reductase (NADH) (n-C10:0) | H+ + NADH + trans-Dec-2-enoyl-[acyl-carrier protein] -> Decanoyl-ACP (n-C10:0ACP) + NAD+ | cytosol | 1.3.1.9 | ACINWC692_RS06800 | -
3-oxoacyl-[acyl-carrier-protein] synthase (n-C12:0) | Decanoyl-ACP (n-C10:0ACP) + H+ + Malonyl-[acyl-carrier protein] -> 3-Oxododecanoyl-[acyl-carrier protein] + acyl carrier protein + CO2 | cytosol | 2.3.1.41 | (unknown gene and ACINWC692_RS08610) or (ACINWC692_RS08240 or ACINWC692_RS19390) | -
3-oxoacyl-[acyl-carrier-protein] reductase (n-C12:0) | 3-Oxododecanoyl-[acyl-carrier protein] + H+ + NADPH <-> (R)-3-Hydroxydodecanoyl-[acyl-carrier protein] + NADP+ | cytosol | 1.1.1.100 | ACINWC692_RS18760 or ACINWC692_RS18670 or ACINWC692_RS19185 or ACINWC692_RS11500 or ACINWC692_RS11435 or ACINWC692_RS12140 or ACINWC692_RS20495 | -
3-hydroxyacyl-[acyl-carrier-protein] dehydratase (n-C12:0) | (R)-3-Hydroxydodecanoyl-[acyl-carrier protein] -> H2O + trans-Dodec-2-enoyl-[acyl-carrier protein] | cytosol | 4.2.1.59 | - | -
enoyl-[acyl-carrier-protein] reductase (NADH) (n-C12:0) | H+ + NADH + trans-Dodec-2-enoyl-[acyl-carrier protein] -> Dodecanoyl-ACP (n-C12:0ACP) + NAD+ | cytosol | 1.3.1.9 | ACINWC692_RS06800 | -
10-methyl-dodecanoyl-ACPmalonyl-[acyl-carrier-protein] C-acyltransferase (decarboxylating) | 10-methyl-dodecanoyl-ACP + H+ + Malonyl-[acyl-carrier protein] -> 12-methyl-3-oxo-tetra-decanoyl-ACP + acyl carrier protein + CO2 | cytosol | 2.3.1.41 | unknown gene and ACINWC692_RS08610 | -
12-methyl-3-oxo-tetra-decanoyl-ACPNADP+ oxidoreductase | 12-methyl-3-oxo-tetra-decanoyl-ACP + H+ + NADPH <-> 12-methyl-3-hydroxy-tetra-decanoyl-ACP + NADP+ | cytosol | 1.1.1.100 | ACINWC692_RS18670 or ACINWC692_RS18760 or ACINWC692_RS19185 or ACINWC692_RS11500 or ACINWC692_RS11435 or ACINWC692_RS12140 or ACINWC692_RS20495 | -
12-methyl-3-hydroxy-tetra-decanoyl-ACP hydro-lyase | 12-methyl-3-hydroxy-tetra-decanoyl-ACP -> 12-methyl-trans-tetra-dec-2-enoyl-ACP + H2O | cytosol | 4.2.1.59 | - | -
12-methyl-trans-tetra-dec-2-enoyl-ACPNAD+ oxidoreductase (A-specific) | 12-methyl-trans-tetra-dec-2-enoyl-ACP + H+ + NADH -> 12-methyl-tetra-decanoyl-ACP + NAD+ | cytosol | 1.3.1.9 | ACINWC692_RS06800 | -
12-methyl-tetra-decanoyl-ACPmalonyl-[acyl-carrier-protein] C-acyltransferase (decarboxylating) | 12-methyl-tetra-decanoyl-ACP + H+ + Malonyl-[acyl-carrier protein] -> 14-methyl-3-oxo-hexa-decanoyl-ACP + acyl carrier protein + CO2 | cytosol | 2.3.1.41 | ACINWC692_RS08610 and unknown gene | -
14-methyl-3-oxo-hexa-decanoyl-ACPNADP+ oxidoreductase | 14-methyl-3-oxo-hexa-decanoyl-ACP + H+ + NADPH <-> 14-methyl-3-hydroxy-hexa-decanoyl-ACP + NADP+ | cytosol | 1.1.1.100 | ACINWC692_RS19185 or ACINWC692_RS18670 or ACINWC692_RS18760 or ACINWC692_RS12140 or ACINWC692_RS20495 or ACINWC692_RS11435 or ACINWC692_RS11500 | -
14-methyl-3-hydroxy-hexa-decanoyl-ACP hydro-lyase | 14-methyl-3-hydroxy-hexa-decanoyl-ACP -> 14-methyl-trans-hexa-dec-2-enoyl-ACP + H2O | cytosol | 4.2.1.59 | - | -
14-methyl-trans-hexa-dec-2-enoyl-ACPNAD+ oxidoreductase (A-specific) | 14-methyl-trans-hexa-dec-2-enoyl-ACP + H+ + NADH -> 14-methyl-hexa-decanoyl-ACP + NAD+ | cytosol | 1.3.1.9 | ACINWC692_RS06800 | -
11-methyl-dodecanoyl-ACPmalonyl-[acyl-carrier-protein] C-acyltransferase (decarboxylating) | 11-methyl-dodecanoyl-ACP + H+ + Malonyl-[acyl-carrier protein] -> 13-methyl-3-oxo-tetra-decanoyl-ACP + acyl carrier protein + CO2 | cytosol | 2.3.1.41 | unknown gene and ACINWC692_RS08610 | -
13-methyl-3-oxo-tetra-decanoyl-ACPNADP+ oxidoreductase | 13-methyl-3-oxo-tetra-decanoyl-ACP + H+ + NADPH <-> 13-methyl-3-hydroxy-tetra-decanoyl-ACP + NADP+ | cytosol | 1.1.1.100 | ACINWC692_RS11500 or ACINWC692_RS11435 or ACINWC692_RS12140 or ACINWC692_RS20495 or ACINWC692_RS18670 or ACINWC692_RS18760 or ACINWC692_RS19185 | -
13-methyl-3-hydroxy-tetra-decanoyl-ACP hydro-lyase | 13-methyl-3-hydroxy-tetra-decanoyl-ACP -> 13-methyl-trans-tetra-dec-2-enoyl-ACP + H2O | cytosol | 4.2.1.59 | - | -
13-methyl-trans-tetra-dec-2-enoyl-ACPNAD+ oxidoreductase (A-specific) | 13-methyl-trans-tetra-dec-2-enoyl-ACP + H+ + NADH -> 13-methyl-tetra-decanoyl-ACP + NAD+ | cytosol | 1.3.1.9 | ACINWC692_RS06800 | -
13-methyl-tetra-decanoyl-ACPmalonyl-[acyl-carrier-protein] C-acyltransferase (decarboxylating) | 13-methyl-tetra-decanoyl-ACP + H+ + Malonyl-[acyl-carrier protein] -> 15-methyl-3-oxo-hexa-decanoyl-ACP + acyl carrier protein + CO2 | cytosol | 2.3.1.41 | ACINWC692_RS08610 and unknown gene | -
15-methyl-3-oxo-hexa-decanoyl-ACPNADP+ oxidoreductase | 15-methyl-3-oxo-hexa-decanoyl-ACP + H+ + NADPH <-> 15-methyl-3-hydroxy-hexa-decanoyl-ACP + NADP+ | cytosol | 1.1.1.100 | ACINWC692_RS11500 or ACINWC692_RS20495 or ACINWC692_RS12140 or ACINWC692_RS11435 or ACINWC692_RS18760 or ACINWC692_RS18670 or ACINWC692_RS19185 | -
15-methyl-3-hydroxy-hexa-decanoyl-ACP hydro-lyase | 15-methyl-3-hydroxy-hexa-decanoyl-ACP -> 15-methyl-trans-hexa-dec-2-enoyl-ACP + H2O | cytosol | 4.2.1.59 | - | -
15-methyl-trans-hexa-dec-2-enoyl-ACPNAD+ oxidoreductase (A-specific) | 15-methyl-trans-hexa-dec-2-enoyl-ACP + H+ + NADH -> 15-methyl-hexa-decanoyl-ACP + NAD+ | cytosol | 1.3.1.9 | ACINWC692_RS06800 | -
12-methyl-tridecanoyl-ACPmalonyl-[acyl-carrier-protein] C-acyltransferase (decarboxylating) | 12-methyl-tridecanoyl-ACP + H+ + Malonyl-[acyl-carrier protein] -> 14-methyl-3-oxo-pentadecanoyl-ACP + acyl carrier protein + CO2 | cytosol | 2.3.1.41 | ACINWC692_RS08610 and unknown gene | -
14-methyl-3-oxo-pentadecanoyl-ACPNADP+ oxidoreductase | 14-methyl-3-oxo-pentadecanoyl-ACP + H+ + NADPH <-> 14-methyl-3-hydroxy-pentadecanoyl-ACP + NADP+ | cytosol | 1.1.1.100 | ACINWC692_RS20495 or ACINWC692_RS12140 or ACINWC692_RS11435 or ACINWC692_RS11500 or ACINWC692_RS19185 or ACINWC692_RS18760 or ACINWC692_RS18670 | -
3-oxoacyl-[acyl-carrier-protein] synthase (n-C18:0) | H+ + Malonyl-[acyl-carrier protein] + Palmitoyl-ACP (n-C16:0ACP) -> 3-Oxooctadecanoyl-[acyl-carrier protein] + acyl carrier protein + CO2 | cytosol | 2.3.1.41 | ACINWC692_RS08610 and unknown gene | -
3-oxoacyl-[acyl-carrier-protein] reductase (n-C18:0) | 3-Oxooctadecanoyl-[acyl-carrier protein] + H+ + NADPH <-> (R)-3-Hydroxyoctadecanoyl-[acyl-carrier protein] + NADP+ | cytosol | 1.1.1.100 | ACINWC692_RS19185 or ACINWC692_RS18670 or ACINWC692_RS18760 or ACINWC692_RS11435 or ACINWC692_RS20495 or ACINWC692_RS12140 or ACINWC692_RS11500 | -
3-hydroxyacyl-[acyl-carrier-protein] dehydratase (n-C18:0) | (R)-3-Hydroxyoctadecanoyl-[acyl-carrier protein] -> H2O + trans-octadec-2-enoyl-[acyl-carrier protein] | cytosol | 4.2.1.59 | - | -
enoyl-[acyl-carrier-protein] reductase (NADH) (n-C18:0) | H+ + NADH + trans-octadec-2-enoyl-[acyl-carrier protein] -> NAD+ + Octadecanoyl-ACP (n-C18:0ACP) | cytosol | 1.3.1.9 | ACINWC692_RS06800 | -
2-methylpropionyl-ACPmalonyl-[acyl-carrier-protein] C-acyltransferase (decarboxylating) | 2-methylpropionyl-ACP,isobutyryl-ACP + H+ + Malonyl-[acyl-carrier protein] -> 4-methyl-3-oxo-pentanoyl-ACP + acyl carrier protein + CO2 | cytosol | 2.3.1.41 | unknown gene and ACINWC692_RS08610 | -
4-methyl-3-oxo-pentanoyl-ACPNADP+ oxidoreductase | 4-methyl-3-oxo-pentanoyl-ACP + H+ + NADPH <-> 4-methyl-3-hydroxy-pentanoyl-ACP + NADP+ | cytosol | 1.1.1.100 | ACINWC692_RS11500 or ACINWC692_RS11435 or ACINWC692_RS12140 or ACINWC692_RS20495 or ACINWC692_RS18670 or ACINWC692_RS18760 or ACINWC692_RS19185 | -
3-methylbutanoyl-ACPmalonyl-[acyl-carrier-protein] C-acyltransferase (decarboxylating) | 3-methylbutanoyl-ACP,isovaleryl-ACP + H+ + Malonyl-[acyl-carrier protein] -> 5-methyl-3-oxo-hexanoyl-ACP + acyl carrier protein + CO2 | cytosol | 2.3.1.41 | ACINWC692_RS08610 and unknown gene | -
5-methyl-3-oxo-hexanoyl-ACPNADP+ oxidoreductase | 5-methyl-3-oxo-hexanoyl-ACP + H+ + NADPH <-> 5-methyl-3-hydroxy-hexanoyl-ACP + NADP+ | cytosol | 1.1.1.100 | ACINWC692_RS11500 or ACINWC692_RS12140 or ACINWC692_RS20495 or ACINWC692_RS11435 or ACINWC692_RS18670 or ACINWC692_RS18760 or ACINWC692_RS19185 | -
5-methyl-3-hydroxy-hexanoyl-ACP hydro-lyase | 5-methyl-3-hydroxy-hexanoyl-ACP -> 5-methyl-trans-hex-2-enoyl-ACP + H2O | cytosol | 4.2.1.59 | - | -
5-methyl-trans-hex-2-enoyl-ACPNAD+ oxidoreductase (A-specific) | 5-methyl-trans-hex-2-enoyl-ACP + H+ + NADH -> 5-methyl-hexanoyl-ACP + NAD+ | cytosol | 1.3.1.9 | ACINWC692_RS06800 | -
5-methyl-hexanoyl-ACPmalonyl-[acyl-carrier-protein] C-acyltransferase (decarboxylating) | 5-methyl-hexanoyl-ACP + H+ + Malonyl-[acyl-carrier protein] -> 7-methyl-3-oxo-octanoyl-ACP + acyl carrier protein + CO2 | cytosol | 2.3.1.41 | unknown gene and ACINWC692_RS08610 | -
7-methyl-3-oxo-octanoyl-ACPNADP+ oxidoreductase | 7-methyl-3-oxo-octanoyl-ACP + H+ + NADPH <-> 7-methyl-3-hydroxy-octanoyl-ACP + NADP+ | cytosol | 1.1.1.100 | ACINWC692_RS18760 or ACINWC692_RS18670 or ACINWC692_RS19185 or ACINWC692_RS11500 or ACINWC692_RS20495 or ACINWC692_RS12140 or ACINWC692_RS11435 | -
7-methyl-3-hydroxy-octanoyl-ACP hydro-lyase | 7-methyl-3-hydroxy-octanoyl-ACP -> 7-methyl-trans-oct-2-enoyl-ACP + H2O | cytosol | 4.2.1.59 | - | -
7-methyl-trans-oct-2-enoyl-ACPNAD+ oxidoreductase (A-specific) | 7-methyl-trans-oct-2-enoyl-ACP + H+ + NADH -> 7-methyl-octanoyl-ACP + NAD+ | cytosol | 1.3.1.9 | ACINWC692_RS06800 | -
7-methyl-octanoyl-ACPmalonyl-[acyl-carrier-protein] C-acyltransferase (decarboxylating) | 7-methyl-octanoyl-ACP + H+ + Malonyl-[acyl-carrier protein] -> 9-methyl-3-oxo-decanoyl-ACP + acyl carrier protein + CO2 | cytosol | 2.3.1.41 | unknown gene and ACINWC692_RS08610 | -
9-methyl-3-oxo-decanoyl-ACPNADP+ oxidoreductase | 9-methyl-3-oxo-decanoyl-ACP + H+ + NADPH <-> 9-methyl-3-hydroxy-decanoyl-ACP + NADP+ | cytosol | 1.1.1.100 | ACINWC692_RS19185 or ACINWC692_RS18760 or ACINWC692_RS18670 or ACINWC692_RS11435 or ACINWC692_RS20495 or ACINWC692_RS12140 or ACINWC692_RS11500 | -
9-methyl-3-hydroxy-decanoyl-ACP hydro-lyase | 9-methyl-3-hydroxy-decanoyl-ACP -> 9-methyl-trans-dec-2-enoyl-ACP + H2O | cytosol | 4.2.1.59 | - | -
9-methyl-trans-dec-2-enoyl-ACPNAD+ oxidoreductase (A-specific) | 9-methyl-trans-dec-2-enoyl-ACP + H+ + NADH -> 9-methyl-decanoyl-ACP + NAD+ | cytosol | 1.3.1.9 | ACINWC692_RS06800 | -
9-methyl-decanoyl-ACPmalonyl-[acyl-carrier-protein] C-acyltransferase (decarboxylating) | 9-methyl-decanoyl-ACP + H+ + Malonyl-[acyl-carrier protein] -> 11-methyl-3-oxo-dodecanoyl-ACP + acyl carrier protein + CO2 | cytosol | 2.3.1.41 | unknown gene and ACINWC692_RS08610 | -
11-methyl-3-oxo-dodecanoyl-ACPNADP+ oxidoreductase | 11-methyl-3-oxo-dodecanoyl-ACP + H+ + NADPH <-> 11-methyl-3-hydroxy-dodecanoyl-ACP + NADP+ | cytosol | 1.1.1.100 | ACINWC692_RS18670 or ACINWC692_RS18760 or ACINWC692_RS19185 or ACINWC692_RS11500 or ACINWC692_RS12140 or ACINWC692_RS20495 or ACINWC692_RS11435 | -
11-methyl-3-hydroxy-dodecanoyl-ACP hydro-lyase | 11-methyl-3-hydroxy-dodecanoyl-ACP -> 11-methyl-trans-dodec-2-enoyl-ACP + H2O | cytosol | 4.2.1.59 | - | -
11-methyl-trans-dodec-2-enoyl-ACPNAD+ oxidoreductase (A-specific) | 11-methyl-trans-dodec-2-enoyl-ACP + H+ + NADH -> 11-methyl-dodecanoyl-ACP + NAD+ | cytosol | 1.3.1.9 | ACINWC692_RS06800 | -
4-methyl-3-oxo-hexanoyl-ACPmalonyl-[acyl-carrier-protein] C-acyltransferase (decarboxylating) | 2-methylbutanoyl-ACP,2-methylbutyryl-ACP + H+ + Malonyl-[acyl-carrier protein] -> 4-methyl-3-oxo-hexanoyl-ACP + acyl carrier protein + CO2 | cytosol | 2.3.1.41 | unknown gene and ACINWC692_RS08610 | -
4-methyl-3-oxo-hexanoyl-ACPNADP+ oxidoreductase | 4-methyl-3-oxo-hexanoyl-ACP + H+ + NADPH <-> 4-methyl-3-hydroxy-hexanoyl-ACP + NADP+ | cytosol | 1.1.1.100 | ACINWC692_RS11435 or ACINWC692_RS12140 or ACINWC692_RS20495 or ACINWC692_RS11500 or ACINWC692_RS19185 or ACINWC692_RS18670 or ACINWC692_RS18760 | -
4-methyl-3-hydroxy-hexanoyl-ACP hydro-lyase | 4-methyl-3-hydroxy-hexanoyl-ACP -> 4-methyl-trans-hex-2-enoyl-ACP + H2O | cytosol | 4.2.1.59 | - | -
4-methyl-trans-hex-2-enoyl-ACPNAD+ oxidoreductase (A-specific) | 4-methyl-trans-hex-2-enoyl-ACP + H+ + NADH -> 4-methyl-hexanoyl-ACP + NAD+ | cytosol | 1.3.1.9 | ACINWC692_RS06800 | -
4-methyl-hexanoyl-ACPmalonyl-[acyl-carrier-protein] C-acyltransferase (decarboxylating) | 4-methyl-hexanoyl-ACP + H+ + Malonyl-[acyl-carrier protein] -> 6-methyl-3-oxo-octanoyl-ACP + acyl carrier protein + CO2 | cytosol | 2.3.1.41 | unknown gene and ACINWC692_RS08610 | -
6-methyl-3-oxo-octanoyl-ACPNADP+ oxidoreductase | 6-methyl-3-oxo-octanoyl-ACP + H+ + NADPH <-> 6-methyl-3-hydroxy-octanoyl-ACP + NADP+ | cytosol | 1.1.1.100 | ACINWC692_RS11435 or ACINWC692_RS12140 or ACINWC692_RS20495 or ACINWC692_RS11500 or ACINWC692_RS19185 or ACINWC692_RS18760 or ACINWC692_RS18670 | -
6-methyl-3-hydroxy-octanoyl-ACP hydro-lyase | 6-methyl-3-hydroxy-octanoyl-ACP -> 6-methyl-trans-oct-2-enoyl-ACP + H2O | cytosol | 4.2.1.59 | - | -
6-methyl-trans-oct-2-enoyl-ACPNAD+ oxidoreductase (A-specific) | 6-methyl-trans-oct-2-enoyl-ACP + H+ + NADH -> 6-methyl-octanoyl-ACP + NAD+ | cytosol | 1.3.1.9 | ACINWC692_RS06800 | -
6-methyl-octanoyl-ACPmalonyl-[acyl-carrier-protein] C-acyltransferase (decarboxylating) | 6-methyl-octanoyl-ACP + H+ + Malonyl-[acyl-carrier protein] -> 8-methyl-3-oxo-decanoyl-ACP + acyl carrier protein + CO2 | cytosol | 2.3.1.41 | ACINWC692_RS08610 and unknown gene | -
8-methyl-3-oxo-decanoyl-ACPNADP+ oxidoreductase | 8-methyl-3-oxo-decanoyl-ACP + H+ + NADPH <-> 8-methyl-3-hydroxy-decanoyl-ACP + NADP+ | cytosol | 1.1.1.100 | ACINWC692_RS11500 or ACINWC692_RS11435 or ACINWC692_RS12140 or ACINWC692_RS20495 or ACINWC692_RS18760 or ACINWC692_RS18670 or ACINWC692_RS19185 | -
8-methyl-3-hydroxy-decanoyl-ACP hydro-lyase | 8-methyl-3-hydroxy-decanoyl-ACP -> 8-methyl-trans-dec-2-enoyl-ACP + H2O | cytosol | 4.2.1.59 | - | -
8-methyl-trans-dec-2-enoyl-ACPNAD+ oxidoreductase (A-specific) | 8-methyl-trans-dec-2-enoyl-ACP + H+ + NADH -> 8-methyl-decanoyl-ACP + NAD+ | cytosol | 1.3.1.9 | ACINWC692_RS06800 | -
8-methyl-decanoyl-ACPmalonyl-[acyl-carrier-protein] C-acyltransferase (decarboxylating) | 8-methyl-decanoyl-ACP + H+ + Malonyl-[acyl-carrier protein] -> 10-methyl-3-oxo-dodecanoyl-ACP + acyl carrier protein + CO2 | cytosol | 2.3.1.41 | ACINWC692_RS08610 and unknown gene | -
10-methyl-3-oxo-dodecanoyl-ACPNADP+ oxidoreductase | 10-methyl-3-oxo-dodecanoyl-ACP + H+ + NADPH <-> 10-methyl-3-hydroxy-dodecanoyl-ACP + NADP+ | cytosol | 1.1.1.100 | ACINWC692_RS11435 or ACINWC692_RS12140 or ACINWC692_RS20495 or ACINWC692_RS11500 or ACINWC692_RS19185 or ACINWC692_RS18760 or ACINWC692_RS18670 | -
10-methyl-3-hydroxy-dodecanoyl-ACP hydro-lyase | 10-methyl-3-hydroxy-dodecanoyl-ACP -> 10-methyl-trans-dodec-2-enoyl-ACP + H2O | cytosol | 4.2.1.59 | - | -
10-methyl-trans-dodec-2-enoyl-ACPNAD+ oxidoreductase (A-specific) | 10-methyl-trans-dodec-2-enoyl-ACP + H+ + NADH -> 10-methyl-dodecanoyl-ACP + NAD+ | cytosol | 1.3.1.9 | ACINWC692_RS06800 | -
4-methyl-pentanoyl-ACPmalonyl-[acyl-carrier-protein] C-acyltransferase (decarboxylating) | 4-methyl-pentanoyl-ACP + H+ + Malonyl-[acyl-carrier protein] -> 6-methyl-3-oxo-heptanoyl-ACP + acyl carrier protein + CO2 | cytosol | 2.3.1.41 | unknown gene and ACINWC692_RS08610 | -
6-methyl-3-oxo-heptanoyl-ACPNADP+ oxidoreductase | 6-methyl-3-oxo-heptanoyl-ACP + H+ + NADPH <-> 6-methyl-3-hydroxy-heptanoyl-ACP + NADP+ | cytosol | 1.1.1.100 | ACINWC692_RS11500 or ACINWC692_RS12140 or ACINWC692_RS20495 or ACINWC692_RS11435 or ACINWC692_RS18670 or ACINWC692_RS18760 or ACINWC692_RS19185 | -
3-oxoacyl-[acyl-carrier-protein] synthase (n-C6:0) | Butyryl-ACP (n-C4:0ACP) + H+ + Malonyl-[acyl-carrier protein] -> 3-Oxohexanoyl-[acyl-carrier protein] + acyl carrier protein + CO2 | cytosol | 2.3.1.41 | (unknown gene and ACINWC692_RS08610) or (ACINWC692_RS19390 or ACINWC692_RS08240) | -
3-oxoacyl-[acyl-carrier-protein] reductase (n-C6:0) | 3-Oxohexanoyl-[acyl-carrier protein] + H+ + NADPH <-> (R)-3-Hydroxyhexanoyl-[acyl-carrier protein] + NADP+ | cytosol | 1.1.1.100 | ACINWC692_RS11500 or ACINWC692_RS11435 or ACINWC692_RS12140 or ACINWC692_RS20495 or ACINWC692_RS18760 or ACINWC692_RS18670 or ACINWC692_RS19185 | -
3-hydroxyacyl-[acyl-carrier-protein] dehydratase (n-C6:0) | (R)-3-Hydroxyhexanoyl-[acyl-carrier protein] -> H2O + trans-Hex-2-enoyl-[acyl-carrier protein] | cytosol | 4.2.1.59 | - | -
enoyl-[acyl-carrier-protein] reductase (NADH) (n-C6:0) | H+ + NADH + trans-Hex-2-enoyl-[acyl-carrier protein] -> Hexanoyl-ACP (n-C6:0ACP) + NAD+ | cytosol | 1.3.1.9 | ACINWC692_RS06800 | -
3-oxoacyl-[acyl-carrier-protein] synthase (n-C8:0) | H+ + Hexanoyl-ACP (n-C6:0ACP) + Malonyl-[acyl-carrier protein] -> 3-Oxooctanoyl-[acyl-carrier protein] + acyl carrier protein + CO2 | cytosol | 2.3.1.41 | (ACINWC692_RS08610 and unknown gene) or (ACINWC692_RS08240 or ACINWC692_RS19390) | -
3-oxoacyl-[acyl-carrier-protein] reductase (n-C8:0) | 3-Oxooctanoyl-[acyl-carrier protein] + H+ + NADPH <-> (R)-3-Hydroxyoctanoyl-[acyl-carrier protein] + NADP+ | cytosol | 1.1.1.100 | ACINWC692_RS19185 or ACINWC692_RS18760 or ACINWC692_RS18670 or ACINWC692_RS20495 or ACINWC692_RS12140 or ACINWC692_RS11435 or ACINWC692_RS11500 | -
3-hydroxyacyl-[acyl-carrier-protein] dehydratase (n-C8:0) | (R)-3-Hydroxyoctanoyl-[acyl-carrier protein] -> H2O + trans-Oct-2-enoyl-[acyl-carrier protein] | cytosol | 4.2.1.59 | - | -
enoyl-[acyl-carrier-protein] reductase (NADH) (n-C8:0) | H+ + NADH + trans-Oct-2-enoyl-[acyl-carrier protein] -> NAD+ + Octanoyl-ACP (n-C8:0ACP) | cytosol | 1.3.1.9 | ACINWC692_RS06800 | -
6-methyl-heptanoyl-ACPmalonyl-[acyl-carrier-protein] C-acyltransferase (decarboxylating) | 6-methyl-heptanoyl-ACP + H+ + Malonyl-[acyl-carrier protein] -> 8-methyl-3-oxo-nonanoyl-ACP + acyl carrier protein + CO2 | cytosol | 2.3.1.41 | unknown gene and ACINWC692_RS08610 | -
8-methyl-3-oxo-nonanoyl-ACPNADP+ oxidoreductase | 8-methyl-3-oxo-nonanoyl-ACP + H+ + NADPH <-> 8-methyl-3-hydroxy-nonanoyl-ACP + NADP+ | cytosol | 1.1.1.100 | ACINWC692_RS19185 or ACINWC692_RS18760 or ACINWC692_RS18670 or ACINWC692_RS11435 or ACINWC692_RS20495 or ACINWC692_RS12140 or ACINWC692_RS11500 | -
8-methyl-nonanoyl-ACPmalonyl-[acyl-carrier-protein] C-acyltransferase (decarboxylating) | 8-methyl-nonanoyl-ACP + H+ + Malonyl-[acyl-carrier protein] -> 10-methyl-3-oxo-undecanoyl-ACP + acyl carrier protein + CO2 | cytosol | 2.3.1.41 | unknown gene and ACINWC692_RS08610 | -
10-methyl-3-oxo-undecanoyl-ACPNADP+ oxidoreductase | 10-methyl-3-oxo-undecanoyl-ACP + H+ + NADPH <-> 10-methyl-3-hydroxy-undecanoyl-ACP + NADP+ | cytosol | 1.1.1.100 | ACINWC692_RS11500 or ACINWC692_RS20495 or ACINWC692_RS12140 or ACINWC692_RS11435 or ACINWC692_RS18760 or ACINWC692_RS18670 or ACINWC692_RS19185 | -
beta-ketoacyl-ACP synthase | Acetyl-ACP + H+ + Malonyl-[acyl-carrier protein] -> acyl carrier protein + Acetoacetyl-ACP + CO2 | cytosol | 2.3.1.41 | (ACINWC692_RS08610 and unknown gene) or (ACINWC692_RS19390 or ACINWC692_RS08240) | -
3-oxoacyl-[acyl-carrier-protein] reductase (n-C4:0) | Acetoacetyl-ACP + H+ + NADPH <-> (3R)-3-Hydroxyacyl-[acyl-carrier protein] + NADP+ | cytosol | 1.1.1.100 | ACINWC692_RS19185 or ACINWC692_RS18670 or ACINWC692_RS18760 or ACINWC692_RS11435 or ACINWC692_RS20495 or ACINWC692_RS12140 or ACINWC692_RS11500 | -
3-hydroxyacyl-[acyl-carrier-protein] dehydratase (n-C4:0) | (3R)-3-Hydroxyacyl-[acyl-carrier protein] -> But-2-enoyl-[acyl-carrier protein] + H2O | cytosol | 4.2.1.59 | - | -
enoyl-[acyl-carrier-protein] reductase (NADH) (n-C4:0) | But-2-enoyl-[acyl-carrier protein] + H+ + NADH -> Butyryl-ACP (n-C4:0ACP) + NAD+ | cytosol | 1.3.1.9 | ACINWC692_RS06800 | -
12-methyl-trans-tridec-2-enoyl-ACPNAD+ oxidoreductase (A-specific) | 12-methyl-trans-tridec-2-enoyl-ACP + H+ + NADH -> 12-methyl-tridecanoyl-ACP + NAD+ | cytosol | 1.3.1.9 | ACINWC692_RS06800 | -
14-methyl-trans-pentadec-2-enoyl-ACPNAD+ oxidoreductase (A-specific) | 14-methyl-trans-pentadec-2-enoyl-ACP + H+ + NADH -> 14-methyl-pentadecanoyl-ACP + NAD+ | cytosol | 1.3.1.9 | ACINWC692_RS06800 | -
enoyl-[acyl-carrier-protein] reductase (NADH) (n-C16:0) | H+ + NADH + trans-Hexadec-2-enoyl-[acyl-carrier protein] -> NAD+ + Palmitoyl-ACP (n-C16:0ACP) | cytosol | 1.3.1.9 | ACINWC692_RS06800 | -
4-methyl-trans-pent-2-enoyl-ACPNAD+ oxidoreductase (A-specific) | 4-methyl-trans-pent-2-enoyl-ACP + H+ + NADH -> 4-methyl-pentanoyl-ACP + NAD+ | cytosol | 1.3.1.9 | ACINWC692_RS06800 | -
6-methyl-trans-hept-2-enoyl-ACPNAD+ oxidoreductase (A-specific) | 6-methyl-trans-hept-2-enoyl-ACP + H+ + NADH -> 6-methyl-heptanoyl-ACP + NAD+ | cytosol | 1.3.1.9 | ACINWC692_RS06800 | -
8-methyl-trans-non-2-enoyl-ACPNAD+ oxidoreductase (A-specific) | 8-methyl-trans-non-2-enoyl-ACP + H+ + NADH -> 8-methyl-nonanoyl-ACP + NAD+ | cytosol | 1.3.1.9 | ACINWC692_RS06800 | -
3-hydroxyacyl-CoA dehydratase (3-hydroxyisobutyryl-CoA) | 2-Methylprop-2-enoyl-CoA + H2O -> (S)-3-Hydroxyisobutyryl-CoA | cytosol | 4.2.1.17 | ACINWC692_RS06630 or ACINWC692_RS14640 or ACINWC692_RS09845 or ACINWC692_RS08130 or ACINWC692_RS07915 or ACINWC692_RS11370 | -
2-Methylprop-2-enoyl-CoA (2-Methylbut-2-enoyl-CoA) | 2-methylcrotonoyl-CoA(4-) + H2O <-> (2S,3S)-3-hydroxy-2-methylbutanoyl-CoA(4-) | cytosol | 4.2.1.17 | (ACINWC692_RS06630 or ACINWC692_RS14640 or ACINWC692_RS08130 or ACINWC692_RS11370 or ACINWC692_RS07915 or ACINWC692_RS09845) or ACINWC692_RS17965 | -
3-hydroxyacyl-CoA dehydrogenase (2-Methylacetoacetyl-CoA) | (2S,3S)-3-hydroxy-2-methylbutanoyl-CoA(4-) + NAD+ <-> 2-methylacetoacetyl-CoA(4-) + H+ + NADH | cytosol | 1.1.1.35 | (ACINWC692_RS09885 or ACINWC692_RS07915 or ACINWC692_RS09155 or ACINWC692_RS17965 or ACINWC692_RS12610) and ACINWC692_RS17965 | -
Fatty-Acid- Coenzyme A Ligase (Tetradecanoate) | ATP + CoA + tetradecanoate (n-C14:0) -> AMP + Diphosphate + Tetradecanoyl-CoA (n-C14:0CoA) | cytosol | 6.2.1.3 | ACINWC692_RS13405 or ACINWC692_RS09985 or ACINWC692_RS07455 | -
C160 Fatty Acid Activation | ATP + CoA + Hexadecanoate (n-C16:0) -> AMP + Palmitoyl-CoA (n-C16:0CoA) + Diphosphate | cytosol | 6.2.1.3 | ACINWC692_RS07455 or ACINWC692_RS09985 or ACINWC692_RS13405 | -
Fatty-Acid- Coenzyme A Ligase (Hexadecenoate) | ATP + CoA + Hexadecenoate (n-C16:1) <-> AMP + Hexadecenoyl-CoA (n-C16:1CoA) + Diphosphate | cytosol | - | ACINWC692_RS09985 or ACINWC692_RS13405 or ACINWC692_RS07455 | -
C180 Fatty Acid Activation | ATP + CoA + octadecanoate (n-C18:0) -> AMP + Diphosphate + Stearoyl-CoA (n-C18:0CoA) | cytosol | 6.2.1.3 | ACINWC692_RS13405 or ACINWC692_RS09985 or ACINWC692_RS07455 | -
C181 Fatty Acid Activation | ATP + CoA + octadecenoate (n-C18:1) -> AMP + Octadecenoyl-CoA (n-C18:1CoA) + Diphosphate | cytosol | 6.2.1.3 | ACINWC692_RS07455 or ACINWC692_RS09985 or ACINWC692_RS13405 | -
fatty-acid--CoA ligase (ANTEISO15) | ATP + CoA + Fatty acid (Anteiso-C15:0) <-> fa4coa,Anteiso-C15:0 CoA Anteisopentadecanoyl-CoA + AMP + Diphosphate | cytosol | 6.2.1.3 | ACINWC692_RS07455 or ACINWC692_RS13405 or ACINWC692_RS09985 | -
fatty-acid--CoA ligase (ANTEISO17) | ATP + CoA + Fatty acid (Anteiso-C17:0) <-> fa12coa,Anteiso-C17:0 CoA Anteisoheptadecanoyl-CoA + AMP + Diphosphate | cytosol | 6.2.1.3 | ACINWC692_RS07455 or ACINWC692_RS09985 or ACINWC692_RS13405 | -
fatty-acid--CoA ligase (ISO14) | ATP + CoA + Fatty acid (Iso-C14:0) <-> AMP + fa1coa,Iso-C14:0 CoA Isotetradecanoyl-CoA + Diphosphate | cytosol | 6.2.1.3 | ACINWC692_RS09985 or ACINWC692_RS13405 or ACINWC692_RS07455 | -
fatty-acid--CoA ligase (ISO15) | ATP + CoA + Fatty acid (Iso-C15:0) <-> AMP + fa3coa,Iso-C15:0 CoA Isopentadecanoyl-CoA + Diphosphate | cytosol | 6.2.1.3 | ACINWC692_RS07455 or ACINWC692_RS09985 or ACINWC692_RS13405 | -
fatty-acid--CoA ligase (ISO16) | ATP + CoA + Fatty acid (iso-C16:0) <-> AMP + fa6coa,Iso-C16:0 CoA Isohexadecanoyl-CoA + Diphosphate | cytosol | 6.2.1.3 | ACINWC692_RS09985 or ACINWC692_RS13405 or ACINWC692_RS07455 | -
fatty-acid--CoA ligase (ISO17) | ATP + CoA + Fatty acid (Iso-C17:0) <-> AMP + fa11coa, Iso-C17:0 CoA Isoheptadecanoyl-CoA + Diphosphate | cytosol | 6.2.1.3 | ACINWC692_RS07455 or ACINWC692_RS09985 or ACINWC692_RS13405 | -
3-hydroxyacyl-CoA dehydrogenase (acetoacetyl-CoA) | Acetoacetyl-CoA + H+ + NADH <-> (S)-3-hydroxybutanoyl-CoA(4-) + NAD+ | cytosol | 1.1.1.35 | ACINWC692_RS17965 and (ACINWC692_RS17965 or ACINWC692_RS12610 or ACINWC692_RS09885 or ACINWC692_RS07915 or ACINWC692_RS09155) | -
3-hydroxyacyl-CoA dehydratase (3-hydroxybutanoyl-CoA) | (S)-3-hydroxybutanoyl-CoA(4-) <-> crotonoyl-CoA(4-) + H2O | cytosol | 4.2.1.17 | ACINWC692_RS09845 or ACINWC692_RS08130 or ACINWC692_RS11370 or ACINWC692_RS07915 or ACINWC692_RS06630 or ACINWC692_RS14640 | -
3-hydroxyacyl-CoA dehydrogenase (3-oxohexanoyl-CoA) | 3-Oxohexanoyl-CoA + H+ + NADH <-> (S)-3-Hydroxyhexanoyl-CoA + NAD+ | cytosol | 1.1.1.35 | ACINWC692_RS17965 and (ACINWC692_RS17965 or ACINWC692_RS12610 or ACINWC692_RS09155 or ACINWC692_RS07915 or ACINWC692_RS09885) | -
3-hydroxyacyl-CoA dehydrogenase (3-oxooctanoyl-CoA) | 3-Oxooctanoyl-CoA + H+ + NADH <-> (S)-3-Hydroxyoctanoyl-CoA + NAD+ | cytosol | 1.1.1.35 | ACINWC692_RS17965 and (ACINWC692_RS09155 or ACINWC692_RS07915 or ACINWC692_RS09885 or ACINWC692_RS12610 or ACINWC692_RS17965) | -
3-hydroxyacyl-CoA dehydratase (3-hydroxyoctanoyl-CoA) | (S)-3-Hydroxyoctanoyl-CoA <-> H2O + trans-Oct-2-enoyl-CoA | cytosol | 4.2.1.17 | ACINWC692_RS14640 or ACINWC692_RS06630 or ACINWC692_RS11370 or ACINWC692_RS07915 or ACINWC692_RS08130 or ACINWC692_RS09845 | -
acyl-CoA dehydrogenase (octanoyl-CoA), reversed | H+ + NADH + trans-Oct-2-enoyl-CoA -> NAD+ + Octanoyl-CoA (n-C8:0CoA) | cytosol | 1.3.8.7, 1.3.8.8 | ACINWC692_RS23850 or ACINWC692_RS08095 or ACINWC692_RS24380 or ACINWC692_RS23580 or ACINWC692_RS15385 or ACINWC692_RS20430 | -
3-hydroxyacyl-CoA dehydrogenase (3-oxodecanoyl-CoA) | 3-Oxodecanoyl-CoA + H+ + NADH <-> (S)-3-Hydroxydecanoyl-CoA + NAD+ | cytosol | 1.1.1.35 | ACINWC692_RS17965 and (ACINWC692_RS17965 or ACINWC692_RS12610 or ACINWC692_RS07915 or ACINWC692_RS09885 or ACINWC692_RS09155) | -
3-hydroxyacyl-CoA dehydratase (3-hydroxydecanoyl-CoA) | (S)-3-Hydroxydecanoyl-CoA <-> trans-Dec-2-enoyl-CoA + H2O | cytosol | 4.2.1.17 | ACINWC692_RS14640 or ACINWC692_RS06630 or ACINWC692_RS09845 or ACINWC692_RS11370 or ACINWC692_RS07915 or ACINWC692_RS08130 | -
acyl-CoA dehydrogenase (decanoyl-CoA), reversed | trans-Dec-2-enoyl-CoA + H+ + NADH -> Decanoyl-CoA (n-C10:0CoA) + NAD+ | cytosol | 1.3.8.7, 1.3.8.8 | ACINWC692_RS23850 or ACINWC692_RS20430 or ACINWC692_RS15385 or ACINWC692_RS23580 or ACINWC692_RS24380 or ACINWC692_RS08095 | -
3-hydroxyacyl-CoA dehydrogenase (3-oxododecanoyl-CoA) | 3-Oxododecanoyl-CoA + H+ + NADH <-> (S)-3-Hydroxydodecanoyl-CoA + NAD+ | cytosol | 1.1.1.35 | ACINWC692_RS17965 and (ACINWC692_RS17965 or ACINWC692_RS12610 or ACINWC692_RS09885 or ACINWC692_RS07915 or ACINWC692_RS09155) | -
3-hydroxyacyl-CoA dehydratase (3-hydroxydodecanoyl-CoA) | (S)-3-Hydroxydodecanoyl-CoA <-> trans-Dodec-2-enoyl-CoA + H2O | cytosol | 4.2.1.17 | ACINWC692_RS06630 or ACINWC692_RS14640 or ACINWC692_RS09845 or ACINWC692_RS08130 or ACINWC692_RS11370 or ACINWC692_RS07915 | -
acyl-CoA dehydrogenase (dodecanoyl-CoA), reversed | trans-Dodec-2-enoyl-CoA + H+ + NADH -> Dodecanoyl-CoA (n-C12:0CoA) + NAD+ | cytosol | 1.3.8.7, 1.3.8.8 | ACINWC692_RS08095 or ACINWC692_RS24380 or ACINWC692_RS23580 or ACINWC692_RS15385 or ACINWC692_RS20430 or ACINWC692_RS23850 | -
3-hydroxyacyl-CoA dehydrogenase (3-oxotetradecanoyl-CoA) | 3-Oxotetradecanoyl-CoA + H+ + NADH <-> (S)-3-Hydroxytetradecanoyl-CoA + NAD+ | cytosol | 1.1.1.35 | ACINWC692_RS17965 and (ACINWC692_RS09155 or ACINWC692_RS07915 or ACINWC692_RS09885 or ACINWC692_RS17965 or ACINWC692_RS12610) | -
3-hydroxyacyl-CoA dehydratase (3-hydroxytetradecanoyl-CoA) | (S)-3-Hydroxytetradecanoyl-CoA <-> H2O + trans-Tetradec-2-enoyl-CoA | cytosol | 4.2.1.17 | ACINWC692_RS14640 or ACINWC692_RS06630 or ACINWC692_RS11370 or ACINWC692_RS07915 or ACINWC692_RS08130 or ACINWC692_RS09845 | -
acyl-CoA dehydrogenase (tetradecanoyl-CoA), reversed | H+ + NADH + trans-Tetradec-2-enoyl-CoA -> NAD+ + Tetradecanoyl-CoA (n-C14:0CoA) | cytosol | 1.3.8.7, 1.3.8.8 | ACINWC692_RS23850 or ACINWC692_RS08095 or ACINWC692_RS24380 or ACINWC692_RS15385 or ACINWC692_RS20430 or ACINWC692_RS23580 | -
3-hydroxyacyl-CoA dehydrogenase (3-oxohexadecanoyl-CoA) | 3-oxopalmitoyl-CoA(4-) + H+ + NADH <-> (S)-3-Hydroxyhexadecanoyl-CoA + NAD+ | cytosol | 1.1.1.35 | (ACINWC692_RS17965 or ACINWC692_RS12610 or ACINWC692_RS07915 or ACINWC692_RS09885 or ACINWC692_RS09155) and ACINWC692_RS17965 | -
3-hydroxyacyl-CoA dehydratase (3-hydroxyhexadecanoyl-CoA) | (S)-3-Hydroxyhexadecanoyl-CoA <-> H2O + trans-Hexadec-2-enoyl-CoA | cytosol | 4.2.1.17 | ACINWC692_RS07915 or ACINWC692_RS11370 or ACINWC692_RS08130 or ACINWC692_RS09845 or ACINWC692_RS14640 or ACINWC692_RS06630 | -
acyl-CoA dehydrogenase (hexadecanoyl-CoA), irreversible | H+ + trans-Hexadec-2-enoyl-CoA + NADH -> NAD+ + Palmitoyl-CoA (n-C16:0CoA) | cytosol | 1.3.8.7, 1.3.8.8 | ACINWC692_RS20430 or ACINWC692_RS15385 or ACINWC692_RS23580 or ACINWC692_RS08095 or ACINWC692_RS24380 or ACINWC692_RS23850 | -
3-hydroxyadipyl-CoA dehydrogenase (NADH) | (3S)-3-Hydroxyadipyl-CoA + NAD+ -> H+ + NADH + 3-Oxoadipyl-CoA | cytosol | 1.1.1.35 | ACINWC692_RS17965 and (ACINWC692_RS17965 or ACINWC692_RS12610 or ACINWC692_RS07915 or ACINWC692_RS09885 or ACINWC692_RS09155) | -

Subsystem: Fatty acid synthesis